One subsystem of CAG-269_sp904419495 (ParkinsonLab/Chicken_microbiome), a genome-scale metabolic model of an organism or community that the file does not name: 3 reactions and 3 genes.

1. 1-Deoxy-D-xylulose-5-phosphate pyruvate-lyase (carboxylating), EC 2.2.1.7, 4.1.3.37
   H+ + Pyruvate + Glyceraldehyde3-phosphate → CO2 + 1-deoxy-D-xylulose5-phosphate  (cytosol)
   Genes: k141_458_3121_1400
   KEGG R05636; MetaNetX MNXR97831

2. RXN-9787, EC 2.8.1.7
   L-Cysteine + a [ThiI sulfur-carrier protein]-L-cysteine → L-Alanine + a ThiI persulfide  (cytosol)
   Genes: k141_647_6760_5675 or k141_680_12225_11299

3. RXN-9788, EC 2.8.1.7
   2 Reducedferredoxin + a ThiI persulfide + Adenylated-ThiS-Proteins → AMP + 2 Oxidizedferredoxin + a [ThiI sulfur-carrier protein]-L-cysteine + C-terminal Gly-NH-CH(2)-C(O)SH residue  (cytosol)
   Genes: k141_647_6760_5675 or k141_680_12225_11299

Genes: k141_458_3121_1400, k141_647_6760_5675, k141_680_12225_11299

Subsystem: thiazole component of thiamine diphosphate biosynthesis II